Gut microbiome atlas model msp_0184: Methane metabolism
Organism: Culturomica massiliensis (metagenomic species pangenome msp_0184)
7 reactions.
The model file names no subsystems; reactions are grouped by the subsystem or pathway that their identifiers have in BiGG, VMH, KEGG or MetaCyc, so a group may be only a fragment of its pathway.

reaction | equation | compartment | EC | gene rule | PMID
Hydrogen:(acceptor) oxidoreductase | Coenzyme F420 + H2 → Reduced coenzyme F420 | cytosol | 1.12.98.1 | - | -
carbon-monoxide,water:ferredoxin oxidoreductase | H2O + CO + Oxidizedferredoxin ⇌ CO2 + 3 H+ + Reducedferredoxin | cytosol | 1.2.7.4 | - | -
rxn07849 | H2O + Formylmethanofuran ⇌ Formate + Methanofuran | cytosol | 1.2.99.5 | - | -
Formate:NADP+ oxidoreductase | NADP + Formate → NADPH + CO2 | cytosol | 1.2.1.43 | - | -
ATP:D-fructose-6-phosphate 1-phosphotransferase | ATP + D-fructose-6-phosphate → ADP + D-fructose-1,6-bisphosphate | cytosol | 2.7.1.11 | - | -
D-Fructose-1,6-bisphosphate 1-phosphohydrolase | H2O + D-fructose-1,6-bisphosphate → Phosphate + H+ + D-fructose-6-phosphate | cytosol | 3.1.3.11 | - | -
D-Fructose-1,6-bisphosphate D-glyceraldehyde-3-phosphate-lyase | D-fructose-1,6-bisphosphate ⇌ Glycerone-phosphate + Glyceraldehyde3-phosphate | cytosol | 4.1.2.13 | - | -